Path2Models BMID000000140927: Polyketide sugar unit biosynthesis
Organism: Streptococcus pyogenes serotype M2 (strain MGAS10270)
4 reactions and 8 genes.
The model assigns no subsystems; reactions are grouped by the KEGG pathway of their KEGG reaction, so a group may be only a fragment of its pathway. Arrows are two-way because the pipeline did not curate directions.

1. dTDP-6-deoxy-L-talose:NADP+ 4-oxidoreductase (MNXR19172_i), EC 1.1.1.133, 1.1.1.134
   H(+) + dTDP-4-dehydro-6-deoxy-L-mannose(2-) + NADPH ⇌ NADP(+) + dTDP-6-deoxy-beta-L-mannose  (intracellular)
   Genes: MGAS10270_Spy0657 or MetaCyc_GHYF_709_MONOMER

2. dTDP-4-dehydro-6-deoxy-D-glucose 3,5-epimerase (MNXR20325_i), EC 5.1.3.13
   dTDP-4-dehydro-6-deoxy-L-mannose(2-) ⇌ dTDP-4-dehydro-6-deoxy-alpha-D-glucose  (intracellular)
   Genes: MGAS10270_Spy0794 or MetaCyc_GHYF_849_MONOMER

3. dTDPglucose 4,6-hydro-lyase (MNXR5009_i), EC 4.2.1.46
   H2O + dTDP-4-dehydro-6-deoxy-alpha-D-glucose ⇌ dTDP-alpha-D-glucose  (intracellular)
   Genes: MGAS10270_Spy0795 or MetaCyc_GHYF_850_MONOMER

4. dTTP:alpha-D-glucose-1-phosphate thymidylyltransferase (MNXR31449_i), EC 2.7.7.24, 2.7.7.33
   H(+) + diphosphate(3-) + dTDP-alpha-D-glucose ⇌ H(+) + dTTP(3-) + alpha-D-glucose 1-phosphate(2-)  (intracellular)
   Genes: MGAS10270_Spy0793 or MetaCyc_GHYF_848_MONOMER